Cardiolipin Biosynthesis CL(18:1(11Z)/18:0/18:1(11Z)/16:1(9Z)) (SMP0093968, PW094989)

Organism: Rattus norvegicus
Category: Metabolic

Summary:
Cardiolipin (CL) is an important component of the inner mitochondrial membrane where it constitutes about 20% of the total lipid composition. It is essential for the optimal function of numerous enzymes that are involved in mitochondrial energy metabolism (Wikipedia). Cardiolipin biosynthesis occurs mainly in the mitochondria, but there also exists an alternative synthesis route for CDP-diacylglycerol that takes place in the endoplasmic reticulum. This second route may supplement this pathway. All membrane-localized enzymes are coloured dark green in the image. First, dihydroxyacetone phosphate (or glycerone phosphate) from glycolysis is used by the cytosolic enzyme glycerol-3-phosphate dehydrogenase [NAD(+)] to synthesize sn-glycerol 3-phosphate. Second, the mitochondrial outer membrane enzyme glycerol-3-phosphate acyltransferase esterifies an acyl-group to the sn-1 position of sn-glycerol 3-phosphate to form 1-acyl-sn-glycerol 3-phosphate (lysophosphatidic acid or LPA). Third, the enzyme 1-acyl-sn-glycerol-3-phosphate acyltransferase converts LPA into phosphatidic acid (PA or 1,2-diacyl-sn-glycerol 3-phosphate) by esterifying an acyl-group to the sn-2 position of the glycerol backbone. PA is then transferred to the inner mitochondrial membrane to continue cardiolipin synthesis. Fourth, magnesium-dependent phosphatidate cytidylyltransferase catalyzes the conversion of PA into CDP-diacylglycerol. Fifth, CDP-diacylglycerol--glycerol-3-phosphate 3-phosphatidyltransferase synthesizes phosphatidylglycerophosphate (PGP). Sixth, phosphatidylglycerophosphatase and protein-tyrosine phosphatase dephosphorylates PGP to form phosphatidylglycerol (PG). Last, cardiolipin synthase catalyzes the synthesis of cardiolipin by transferring a phosphatidyl group from a second CDP-diacylglycerol to PG. It requires a divalent metal cation cofactor.

Steps:
1. NADH + Dihydroxyacetone phosphate + Hydrogen Ion => NAD + Glycerol 3-phosphate; catalysed by Glycerol-3-phosphate dehydrogenase [NAD(+)], cytoplasmic (Gpd1l)
2. Glycerol 3-phosphate + cis-Vaccenoyl-CoA => Coenzyme A + LPA(18:1(11Z)/0:0); catalysed by Glycerol-3-phosphate acyltransferase 2, mitochondrial (Gpat2)
3. Stearoyl-CoA + LPA(18:1(11Z)/0:0) => Coenzyme A + PA(18:1(11Z)/18:0); catalysed by 1-acylglycerol-3-phosphate O-acyltransferase 1
4. Transport: PA(18:1(11Z)/18:0) [Mitochondrial Outer Membrane] => PA(18:1(11Z)/18:0) [Mitochondrial Inner Membrane]
5. Cytidine triphosphate + PA(18:1(11Z)/18:0) => CDP-DG(18:1(11Z)/18:0) + Pyrophosphate; catalysed by Phosphatidate cytidylyltransferase (Cds2); EC 2.7.7.41
6. CDP-DG(18:1(11Z)/18:0) + Glycerol 3-phosphate => Cytidine monophosphate + PGP(18:1(11Z)/18:0); catalysed by CDP-diacylglycerol--glycerol-3-phosphate 3-phosphatidyltransferase (Pgs1); EC 2.7.8.5
7. Water + PGP(18:1(11Z)/18:0) => Phosphate + PG(18:1(11Z)/18:0); catalysed by Phosphatidylglycerophosphatase and protein-tyrosine phosphatase 1 (Ptpmt1)
8. CDP-DG(18:1(11Z)/16:1(9Z)) + PG(18:1(11Z)/18:0) => Cytidine monophosphate + CL(18:1(11Z)/18:0/18:1(11Z)/16:1(9Z)); catalysed by Cardiolipin synthase (CMP-forming) (Crls1)

Linked pathways:
Glycolysis via Dihydroxyacetone phosphate

Proteins:
Phosphatidate cytidylyltransferase (Cds2, G3V8W2); Phosphatidylglycerophosphatase and protein-tyrosine phosphatase 1 (Ptpmt1, G3V7B6); CDP-diacylglycerol--glycerol-3-phosphate 3-phosphatidyltransferase (Pgs1, D4A5W8); Cardiolipin synthase (CMP-forming) (Crls1, Q5U2V5); Glycerol-3-phosphate dehydrogenase [NAD(+)] (Gpd1l, D3ZAP9); Glycerol-3-phosphate acyltransferase 2, mitochondrial (Gpat2, D3ZI76); 1-acylglycerol-3-phosphate O-acyltransferase 1

Metabolites:
CDP-DG(18:1(11Z)/16:1(9Z)); CDP-DG(18:1(11Z)/18:0); CL(18:1(11Z)/18:0/18:1(11Z)/16:1(9Z)); Coenzyme A; Cytidine monophosphate; Cytidine triphosphate; Dihydroxyacetone phosphate; Glycerol 3-phosphate; Hydrogen Ion; LPA(18:1(11Z)/0:0); NAD; NADH; PA(18:1(11Z)/18:0); PG(18:1(11Z)/18:0); PGP(18:1(11Z)/18:0); Phosphate; Pyrophosphate; Stearoyl-CoA; Water; cis-Vaccenoyl-CoA